SRR9205640.asm1 (Gibbons-Lab/2021_microbiome_course_data): Transport of unknown mechanism
Organism: an organism or community that the file does not name
3 reactions.
The model file names no subsystems; reactions are grouped by the subsystem or pathway that their identifiers have in BiGG, VMH, KEGG or MetaCyc, so a group may be only a fragment of its pathway.

1. Release of biotin across the basolatral membrane (BTNTe)
   Biotin [cytosol] <=> Biotin [extracellular space]

2. HAMt
   Hydroxylamine [extracellular space] => Hydroxylamine [cytosol]

3. IBTOLt
   Isobutanol [cytosol] => Isobutanol [extracellular space]